A KEGG organism pathway
Organism: Neobacillus drentensis (Prokaryotes > Bacteria > Bacilli > Neobacillus)
Projected from a reference pathway through KEGG orthologs, so not all of it need apply to this organism.

## Reaction sequence 1
Step 1: D-Fructose 6-phosphate => D-Glucosamine 6-phosphate. L-Glutamine + D-Fructose 6-phosphate <=> L-Glutamate + D-Glucosamine 6-phosphate (R00768, EC 2.6.1.16). Catalysed by glutamine---fructose-6-phosphate transaminase (isomerizing): glmS (L1999_01060).
Step 2: D-Glucosamine 6-phosphate => alpha-D-Glucosamine 1-phosphate. alpha-D-Glucosamine 1-phosphate <=> D-Glucosamine 6-phosphate (R02060, EC 5.4.2.10). Catalysed by phosphoglucosamine mutase: glmM (L1999_01055).
Step 3: alpha-D-Glucosamine 1-phosphate => N-Acetyl-alpha-D-glucosamine 1-phosphate. Acetyl-CoA + alpha-D-Glucosamine 1-phosphate <=> CoA + N-Acetyl-alpha-D-glucosamine 1-phosphate (R05332, EC 2.3.1.157). Catalysed by bifunctional UDP-N-acetylglucosamine pyrophosphorylase / glucosamine-1-phosphate N-acetyltransferase: glmU (L1999_00290).
Step 4: N-Acetyl-alpha-D-glucosamine 1-phosphate => UDP-N-acetyl-alpha-D-glucosamine. UTP + N-Acetyl-alpha-D-glucosamine 1-phosphate <=> Diphosphate + UDP-N-acetyl-alpha-D-glucosamine (R00416, EC 2.7.7.23). Catalysed by bifunctional UDP-N-acetylglucosamine pyrophosphorylase / glucosamine-1-phosphate N-acetyltransferase: glmU.
Step 5: UDP-N-acetyl-alpha-D-glucosamine => UDP-N-acetyl-3-(1-carboxyvinyl)-D-glucosamine. Phosphoenolpyruvate + UDP-N-acetyl-alpha-D-glucosamine <=> UDP-N-acetyl-3-(1-carboxyvinyl)-D-glucosamine + Orthophosphate (R00660, EC 2.5.1.7). Catalysed by UDP-N-acetylglucosamine 1-carboxyvinyltransferase: murA (L1999_28270), L1999_28630.
Step 6: UDP-N-acetyl-3-(1-carboxyvinyl)-D-glucosamine => UDP-N-acetylmuramate. UDP-N-acetylmuramate + NAD+ <=> UDP-N-acetyl-3-(1-carboxyvinyl)-D-glucosamine + NADH + H+ (R03191, EC 1.3.1.98). Catalysed by UDP-N-acetylmuramate dehydrogenase: murB (L1999_08245). Alternatively: UDP-N-acetylmuramate + NADP+ <=> UDP-N-acetyl-3-(1-carboxyvinyl)-D-glucosamine + NADPH + H+ (R03192, EC 1.3.1.98). Catalysed by UDP-N-acetylmuramate dehydrogenase: murB.

## Reaction sequence 2
Step 1: D-Glucose 1-phosphate => dTDP-glucose. dTTP + D-Glucose 1-phosphate <=> Diphosphate + dTDP-glucose (R02328, EC 2.7.7.24). Catalysed by glucose-1-phosphate thymidylyltransferase: rfbA (L1999_25990), L1999_26175, rfbA (L1999_27685).
Step 2: dTDP-glucose => dTDP-4-oxo-6-deoxy-D-glucose. dTDP-glucose <=> dTDP-4-oxo-6-deoxy-D-glucose + H2O (R06513, EC 4.2.1.46). Catalysed by dTDP-glucose 4,6-dehydratase: rfbB (L1999_25980), rfbB (L1999_26180), rfbB (L1999_27680).
Step 3: dTDP-4-oxo-6-deoxy-D-glucose <=> dTDP-4-dehydro-beta-L-rhamnose (R06514, EC 5.1.3.13). Catalysed by dTDP-4-dehydrorhamnose 3,5-epimerase: rfbC (L1999_25985).
Step 4: dTDP-4-dehydro-beta-L-rhamnose => dTDP-L-rhamnose. dTDP-L-rhamnose + NADP+ <=> dTDP-4-dehydro-beta-L-rhamnose + NADPH + H+ (R02777, EC 1.1.1.133). Catalysed by dTDP-4-dehydrorhamnose reductase: rfbD (L1999_25975), rfbD (L1999_26185).

## Reaction sequence 3
Step 1: alpha-D-Glucose => alpha-D-Glucose 6-phosphate. ATP + alpha-D-Glucose <=> ADP + alpha-D-Glucose 6-phosphate (R01786, EC 2.7.1.2). Catalysed by glucokinase: L1999_10960.
Step 2: alpha-D-Glucose 6-phosphate => D-Glucose 1-phosphate. D-Glucose 1-phosphate <=> alpha-D-Glucose 6-phosphate (R00959, EC 5.4.2.2). Catalysed by phosphoglucomutase: L1999_05595.
Step 3: D-Glucose 1-phosphate => UDP-glucose. UTP + D-Glucose 1-phosphate <=> Diphosphate + UDP-glucose (R00289, EC 2.7.7.9). Catalysed by UTP--glucose-1-phosphate uridylyltransferase: L1999_03205, galU (L1999_24710), galU (L1999_26260), galU (L1999_27775).

## Reaction sequence 4
Step 1: alpha-D-Galactose => alpha-D-Galactose 1-phosphate. ATP + alpha-D-Galactose <=> ADP + alpha-D-Galactose 1-phosphate (R01092, EC 2.7.1.6). Catalysed by galactokinase: L1999_02650.
Step 2: alpha-D-Galactose 1-phosphate => UDP-alpha-D-galactose. UDP-glucose + alpha-D-Galactose 1-phosphate <=> D-Glucose 1-phosphate + UDP-alpha-D-galactose (R00955, EC 2.7.7.12). Catalysed by UDPglucose--hexose-1-phosphate uridylyltransferase: galT (L1999_02655).

## Reaction sequence 5
Step 1: GDP-mannose => GDP-4-dehydro-6-deoxy-D-mannose. GDP-mannose <=> GDP-4-dehydro-6-deoxy-D-mannose + H2O (R00888, EC 4.2.1.47). Catalysed by GDPmannose 4,6-dehydratase: gmd (L1999_24695).
Step 2: GDP-4-dehydro-6-deoxy-D-mannose => GDP-L-fucose. GDP-L-fucose + NADP+ <=> GDP-4-dehydro-6-deoxy-D-mannose + NADPH + H+ (R05692, EC 1.1.1.271). Catalysed by GDP-L-fucose synthase: L1999_24700.

## Reaction sequence 6 (genes listed for only part of it)
Step 1: D-Fructose 6-phosphate <=> D-Mannose 6-phosphate. D-Mannose 6-phosphate <=> D-Fructose 6-phosphate (R00772, EC 5.3.1.8). Catalysed by mannose-6-phosphate isomerase: manA (L1999_24550), manA (L1999_27245), manA (L1999_27265); mannose-1-phosphate guanylyltransferase / mannose-6-phosphate isomerase: L1999_24630.
Step 2: D-Mannose 6-phosphate => D-Mannose 1-phosphate. Reaction R01818. No gene is listed for this step.
Step 3: D-Mannose 1-phosphate => GDP-mannose. GTP + D-Mannose 1-phosphate <=> Diphosphate + GDP-mannose (R00885, EC 2.7.7.13). Catalysed by mannose-1-phosphate guanylyltransferase / mannose-6-phosphate isomerase: L1999_24630.
Step 4: GDP-mannose => GDP-4-dehydro-6-deoxy-D-mannose. Reaction R00888 (gmd), as in step 1 of reaction sequence 5.
Step 5: GDP-4-dehydro-6-deoxy-D-mannose => GDP-4-amino-4,6-dideoxy-alpha-D-mannose. Reaction R10460. No gene is listed for this step.

## Further reactions
  UDP-N-acetyl-alpha-D-glucosamine => UDP-2-acetamido-2,6-dideoxy-beta-L-arabino-hexos-4-ulose. UDP-N-acetyl-alpha-D-glucosamine <=> UDP-2-acetamido-2,6-dideoxy-beta-L-arabino-hexos-4-ulose + H2O (R09697, EC 4.2.1.115). Catalysed by UDP-N-acetylglucosamine 4,6-dehydratase: pseB (L1999_26135).
  UDP-N-acetyl-alpha-D-glucosamine => UDP-2-acetamido-4-dehydro-2,6-dideoxyglucose. UDP-N-acetyl-alpha-D-glucosamine <=> UDP-2-acetamido-4-dehydro-2,6-dideoxyglucose + H2O (R10266, EC 4.2.1.135). Catalysed by UDP-N-acetylglucosamine 4,6-dehydratase: L1999_27780.
  UDP-glucose => UDP-glucuronate. UDP-glucose + H2O + 2 NAD+ <=> UDP-glucuronate + 2 NADH + 2 H+ (R00286, EC 1.1.1.22). Catalysed by UDPglucose 6-dehydrogenase: L1999_01540, L1999_27700.
  UDP-glucose <=> UDP-alpha-D-galactose (R00291, EC 5.1.3.2). Catalysed by UDP-glucose 4-epimerase: galE (L1999_03570), galE (L1999_26270).
  D-Glucose 1-phosphate => ADP-glucose. ATP + D-Glucose 1-phosphate <=> Diphosphate + ADP-glucose (R00948, EC 2.7.7.27). Catalysed by glucose-1-phosphate adenylyltransferase: L1999_12570, L1999_14345, L1999_14350, L1999_18605, L1999_23675, L1999_23680, L1999_27550.
  alpha-D-Glucose 6-phosphate <=> D-Fructose 6-phosphate (R13199, EC 5.3.1.9). Catalysed by glucose-6-phosphate isomerase: L1999_24895.
  D-Fructose => D-Fructose 6-phosphate. ATP + D-Fructose <=> ADP + D-Fructose 6-phosphate (R00760, EC 2.7.1.4). Catalysed by fructokinase: L1999_03060, L1999_03190, L1999_04080, L1999_16645, L1999_24555, L1999_27005, L1999_27285, L1999_27475, L1999_27560.

Name of this pathway: Biosynthesis of nucleotide sugars - Neobacillus drentensis
KEGG pathway ndt01250
Class: Pathway map

## Modules complete in this genome
  UDP-Glc biosynthesis, Glc => UDP-Glc (M00549)
  UDP-Gal biosynthesis, Gal => UDP-Gal (M00554)
  dTDP-L-Rha biosynthesis, Glc-1P => dTDP-L-Rha (M00793)
  UDP-GlcNAc biosynthesis, prokaryotes, Fru-6P => UDP-GlcNAc (M00909)
  UDP-MurNAc biosynthesis, Fru-6P => UDP-MurNAc (M00995)
  GDP-L-Fuc biosynthesis, GDP-Man => GDP-L-Fuc (M01016)
  UDP-GlcA/GalA biosynthesis, UDP-Glc => UDP-GlcA => UDP-GalA (M00999)
